One subsystem of 455432.5 (emmamglass/ProbioticsAndWomensHealth), a genome-scale metabolic model of Nocardia terpenica: 8 reactions and 14 genes.
The model file names no subsystems; reactions are grouped by the subsystem or pathway that their identifiers have in BiGG, VMH, KEGG or MetaCyc, so a group may be only a fragment of its pathway.
Identifiers like ntp:CRH09_02605 are KEGG genes, often of other species, which seem to stand in for this genome's matching genes.

1. ATP:propanoate adenyltransferase, EC 6.2.1.1, 6.2.1.17
   Propionate + ATP => Propionyladenylate + PPi  (cytosol)
   Genes: ntp:CRH09_02605 or azl:AZL_a02490 or ntp:CRH09_31215 or ntp:CRH09_04260 or llm:llmg_0627 or aoz:HUE56_26935 or lok:Loa_02491

2. Propionyladenylate:Coa Propionyltransferase, EC 6.2.1.1, 6.2.1.17
   CoA + Propionyladenylate <=> AMP + H+ + Propionyl-CoA  (cytosol)
   Genes: ntp:CRH09_02605 or azl:AZL_a02490 or ntp:CRH09_31215 or ntp:CRH09_04260 or llm:llmg_0627 or aoz:HUE56_26935 or lok:Loa_02491

3. Propanoate:CoA ligase (ADP-forming), EC 6.2.1.13
   Propionate + ATP + CoA <=> ADP + Phosphate + Propionyl-CoA  (cytosol)
   Genes: tag:Tagg_0726

4. PTAALT-RXN, EC 2.3.1.-, 2.3.1.222, 2.3.1.8
   Phosphate + Propionyl-CoA <=> CoA + Propionyl phosphate  (cytosol)
   Genes: ntp:CRH09_37770

5. ATP:propanoate phosphotransferase, EC 2.7.2.1, 2.7.2.15
   ATP + Propionate <=> Propionyl phosphate + ADP  (cytosol)
   Genes: ntp:CRH09_37765

6. (2S,3R)-3-Hydroxybutane-1,2,3-tricarboxylate pyruvate-lyase, EC 4.1.3.30
   Methylisocitrate <=> Pyruvate + Succinate  (cytosol)
   Genes: pyw:PYWP30_00771 or ntp:CRH09_34525

7. 1-Aminocyclopropane-1-Carboxylate Deaminase, EC 3.5.99.7, 4.1.99.4-
   1-Aminocyclopropane-1-carboxylate + H2O <=> NH3 + 2-Oxobutyrate  (cytosol)
   Genes: ntp:CRH09_12980

8. 2-Hydroxybutane-1,2,3-tricarboxylate hydro-lyase, EC 4.2.1.79
   2-Methylcitrate <=> cis-2-Methylaconitate + H2O  (cytosol)
   Genes: ntp:CRH09_34520

Subsystem: Propanoate metabolism